A KEGG organism pathway
Organism: Enterobacter ludwigii EN-119 (Prokaryotes > Bacteria > Enterobacteria > Enterobacter) (part 3 of 3)
Genes are placed on KEGG's reference pathway by orthology. The organism may not use every step.

## Further reactions
L-Glutamate 5-semialdehyde <=> L-Glutamyl 5-phosphate. L-Glutamate 5-semialdehyde + Orthophosphate + NADP+ <=> L-Glutamyl 5-phosphate + NADPH + H+ (R03313, EC 1.2.1.41). Catalysed by glutamate-5-semialdehyde dehydrogenase: BH714_00400.
N-Acetyl-L-glutamate 5-semialdehyde <=> N-Acetyl-L-glutamate 5-phosphate. N-Acetyl-L-glutamate 5-semialdehyde + Orthophosphate + NADP+ <=> N-Acetyl-L-glutamate 5-phosphate + NADPH + H+ (R03443, EC 1.2.1.38). Catalysed by N-acetyl-gamma-glutamyl-phosphate reductase: BH714_14535.
L-Ornithine <=> Putrescine. L-Ornithine <=> Putrescine + CO2 (R00670, EC 4.1.1.17). Catalysed by ornithine decarboxylase: BH714_02395, BH714_20900.
N-Methylputrescine <=> 1-Methylpyrrolinium. N-Methylputrescine + Oxygen + H+ <=> 1-Methylpyrrolinium + Hydrogen peroxide + Ammonia (R04027, EC 1.4.3.21). Catalysed by primary-amine oxidase: tynA.
S-Adenosylmethioninamine + Putrescine <=> Spermidine. S-Adenosylmethioninamine + Putrescine <=> 5'-Methylthioadenosine + Spermidine (R01920, EC 2.5.1.16). Catalysed by spermidine synthase: BH714_18535.
sn-Glycerol 3-phosphate <=> Glycerone phosphate. sn-Glycerol 3-phosphate + NAD+ <=> Glycerone phosphate + NADH + H+ (R00842, EC 1.1.1.94). Catalysed by glycerol-3-phosphate dehydrogenase (NAD(P)+): BH714_15810.
sn-Glycerol 3-phosphate <=> Glycerone phosphate. sn-Glycerol 3-phosphate + NADP+ <=> Glycerone phosphate + NADPH + H+ (R00844, EC 1.1.1.94). Catalysed by glycerol-3-phosphate dehydrogenase (NAD(P)+): BH714_15810.
sn-Glycerol 3-phosphate <=> Glycerone phosphate. sn-Glycerol 3-phosphate + FAD <=> Glycerone phosphate + FADH2 (R00848, EC 1.1.5.3). Catalysed by glycerol-3-phosphate dehydrogenase: BH714_11690, BH714_13850; glycerol-3-phosphate dehydrogenase subunit B: BH714_11695; glycerol-3-phosphate dehydrogenase subunit C: BH714_11700.
sn-Glycerol 3-phosphate <=> 1-Acyl-sn-glycerol 3-phosphate. sn-Glycerol 3-phosphate + Acyl-CoA <=> 1-Acyl-sn-glycerol 3-phosphate + CoA (R00851, EC 2.3.1.15). Catalysed by glycerol-3-phosphate O-acyltransferase: BH714_19045.
sn-Glycerol 3-phosphate <=> 1-Acyl-sn-glycerol 3-phosphate. Acyl phosphate + sn-Glycerol 3-phosphate <=> 1-Acyl-sn-glycerol 3-phosphate + Orthophosphate (R12241, EC 2.3.1.275). Catalysed by acyl phosphate:glycerol-3-phosphate acyltransferase: BH714_20580.
D-Ribulose 5-phosphate <=> D-Xylulose 5-phosphate (R01529, EC 5.1.3.1). Catalysed by ribulose-phosphate 3-epimerase: BH714_13670.
2-Polyprenyl-6-methoxyphenol <=> 2-Polyprenyl-6-methoxy-1,4-benzoquinone. 2-Polyprenyl-6-methoxyphenol + Oxygen <=> 2-Polyprenyl-6-methoxy-1,4-benzoquinone + H2O (R08773, EC 1.14.13.-). Catalysed by 2-octaprenyl-6-methoxyphenol hydroxylase: BH714_21240.
2-Polyprenyl-6-methoxy-1,4-benzoquinone <=> 2-Polyprenyl-3-methyl-6-methoxy-1,4-benzoquinone. 2-Polyprenyl-6-methoxy-1,4-benzoquinone + S-Adenosyl-L-methionine <=> 2-Polyprenyl-3-methyl-6-methoxy-1,4-benzoquinone + S-Adenosyl-L-homocysteine (R08774). Catalysed by demethylmenaquinone methyltransferase / 2-methoxy-6-polyprenyl-1,4-benzoquinol methylase: BH714_23245.
2-Polyprenyl-3-methyl-6-methoxy-1,4-benzoquinone <=> 2-Polyprenyl-3-methyl-5-hydroxy-6-methoxy-1,4-benzoquinone. 2-Polyprenyl-3-methyl-6-methoxy-1,4-benzoquinone + Reduced acceptor + Oxygen <=> 2-Polyprenyl-3-methyl-5-hydroxy-6-methoxy-1,4-benzoquinone + Acceptor + H2O (R08775, EC 1.14.13.-). Catalysed by 3-demethoxyubiquinol 3-hydroxylase: ubiF.
D-Fructose 6-phosphate <=> D-Fructose 1,6-bisphosphate. ATP + D-Fructose 6-phosphate <=> ADP + D-Fructose 1,6-bisphosphate (R00756, EC 2.7.1.11). Catalysed by 6-phosphofructokinase 1: BH714_14685; 6-phosphofructokinase 2: BH714_05365.
D-Fructose 1,6-bisphosphate <=> Glycerone phosphate + D-Glyceraldehyde 3-phosphate (R01068, EC 4.1.2.13). Catalysed by fructose-bisphosphate aldolase, class II: BH714_17135, BH714_19250, BH714_21180; fructose-bisphosphate aldolase, class I: BH714_11140.
D-Glyceraldehyde 3-phosphate <=> Glycerone phosphate (R01015, EC 5.3.1.1). Catalysed by triosephosphate isomerase (TIM): BH714_14665.
D-Glyceraldehyde 3-phosphate <=> 3-Phospho-D-glyceroyl phosphate. D-Glyceraldehyde 3-phosphate + Orthophosphate + NAD+ <=> 3-Phospho-D-glyceroyl phosphate + NADH + H+ (R01061, EC 1.2.1.12). Catalysed by glyceraldehyde 3-phosphate dehydrogenase (phosphorylating): BH714_05135, BH714_06785, BH714_09280.
D-Glyceraldehyde 3-phosphate + D-Fructose 6-phosphate <=> D-Erythrose 4-phosphate + D-Xylulose 5-phosphate. D-Fructose 6-phosphate + D-Glyceraldehyde 3-phosphate <=> D-Erythrose 4-phosphate + D-Xylulose 5-phosphate (R01067, EC 2.2.1.1). Catalysed by transketolase: BH714_11900, BH714_11905, BH714_12495, BH714_21165, BH714_22405, BH714_22410.
D-Glyceraldehyde 3-phosphate + Sedoheptulose 7-phosphate <=> D-Xylulose 5-phosphate + D-Ribose 5-phosphate. Sedoheptulose 7-phosphate + D-Glyceraldehyde 3-phosphate <=> D-Ribose 5-phosphate + D-Xylulose 5-phosphate (R01641, EC 2.2.1.1). Catalysed by transketolase: BH714_11900, BH714_11905, BH714_12495, BH714_21165, BH714_22405, BH714_22410.
D-Ribose 5-phosphate <=> 5-Phospho-alpha-D-ribose 1-diphosphate. ATP + D-Ribose 5-phosphate <=> AMP + 5-Phospho-alpha-D-ribose 1-diphosphate (R01049, EC 2.7.6.1). Catalysed by ribose-phosphate pyrophosphokinase: BH714_09030.
D-Ribose 5-phosphate <=> D-Ribulose 5-phosphate (R01056, EC 5.3.1.6). Catalysed by ribose 5-phosphate isomerase A: BH714_21205.
D-Glyceraldehyde 3-phosphate + Sedoheptulose 7-phosphate <=> D-Erythrose 4-phosphate + D-Fructose 6-phosphate. Sedoheptulose 7-phosphate + D-Glyceraldehyde 3-phosphate <=> D-Erythrose 4-phosphate + D-Fructose 6-phosphate (R08575, EC 2.2.1.2). Catalysed by transaldolase: BH714_12490, BH714_18030.
D-Fructose 6-phosphate <=> D-Fructose 1,6-bisphosphate. D-Fructose 1,6-bisphosphate + H2O <=> D-Fructose 6-phosphate + Orthophosphate (R00762, EC 3.1.3.11). Catalysed by fructose-1,6-bisphosphatase II: BH714_14645; fructose-1,6-bisphosphatase I: BH714_16845.
L-2-Aminoadipate <=> 2-Oxoadipate. L-2-Aminoadipate + 2-Oxoglutarate <=> 2-Oxoadipate + L-Glutamate (R01939, EC 2.6.1.39). Catalysed by 2-aminoadipate transaminase: BH714_22430.
2-Oxoadipate <=> Glutaryl-CoA. 2-Oxoadipate + CoA + NAD+ <=> Glutaryl-CoA + CO2 + NADH + H+ (R01933, EC 1.2.1.-). Catalysed by dihydrolipoyl dehydrogenase: BH714_18505; 2-oxoglutarate dehydrogenase E2 component (dihydrolipoamide succinyltransferase): BH714_02495.
Indole <=> L-Tryptophan. L-Serine + Indole <=> L-Tryptophan + H2O (R00674, EC 4.2.1.20). Catalysed by tryptophan synthase alpha chain: BH714_08435; tryptophan synthase beta chain: BH714_08430.
S-Adenosyl-L-methionine <=> S-Adenosylmethioninamine. S-Adenosyl-L-methionine + H+ <=> S-Adenosylmethioninamine + CO2 (R00178, EC 4.1.1.50). Catalysed by S-adenosylmethionine decarboxylase: BH714_18530.
Shikimate <=> 3-Dehydroshikimate. Shikimate + PQQ <=> 3-Dehydroshikimate + PQQH2 (R02415, EC 1.1.5.8). Catalysed by quinate dehydrogenase (quinone): BH714_06860.
Urea <=> Urea-1-carboxylate. ATP + Urea + HCO3- <=> ADP + Orthophosphate + Urea-1-carboxylate (R00774, EC 6.3.4.6). Catalysed by urea/guanidine carboxylase: BH714_06305.
Urea-1-carboxylate <=> CO2. Urea-1-carboxylate + H2O <=> 2 CO2 + 2 Ammonia (R00005, EC 3.5.1.54). Catalysed by allophanate hydrolase: BH714_06310.
L-Arginine <=> L-Citrulline. L-Arginine + H2O <=> L-Citrulline + Ammonia (R00552, EC 3.5.3.6). Catalysed by arginine deiminase: BH714_17025.
L-Arginine <=> Agmatine. L-Arginine <=> Agmatine + CO2 (R00566, EC 4.1.1.19). Catalysed by arginine decarboxylase: BH714_21070.
Agmatine <=> Putrescine. Agmatine + H2O <=> Putrescine + Urea (R01157, EC 3.5.3.11). Catalysed by agmatinase: BH714_21075.
Prephenate <=> 3-(4-Hydroxyphenyl)pyruvate. Prephenate + NAD+ <=> 3-(4-Hydroxyphenyl)pyruvate + CO2 + NADH + H+ (R01728, EC 1.3.1.12). Catalysed by chorismate mutase / prephenate dehydrogenase: tyrA.
Isocitrate <=> Oxalosuccinate. Isocitrate + NADP+ <=> Oxalosuccinate + NADPH + H+ (R01899, EC 1.1.1.42). Catalysed by isocitrate dehydrogenase: BH714_04755.
Oxalosuccinate <=> 2-Oxoglutarate. Oxalosuccinate <=> 2-Oxoglutarate + CO2 (R00268, EC 1.1.1.42). Catalysed by isocitrate dehydrogenase: BH714_04755.
(S)-Malate <=> Oxaloacetate. (S)-Malate + Quinone <=> Oxaloacetate + Hydroquinone (R00361, EC 1.1.5.4). Catalysed by malate dehydrogenase (quinone): BH714_11600.
(S)-Malate <=> Fumarate. (S)-Malate <=> Fumarate + H2O (R01082, EC 4.2.1.2). Catalysed by fumarate hydratase D: BH714_05700; fumarate hydratase, class I: BH714_06020, BH714_10330; fumarate hydratase, class II: BH714_06025.
D-Glucose 1-phosphate <=> alpha-D-Glucose 6-phosphate (R00959, EC 5.4.2.2). Catalysed by phosphoglucomutase: BH714_02385.
alpha-D-Glucose 6-phosphate <=> beta-D-Glucose 6-phosphate (R02739, EC 5.1.3.15, 5.3.1.9). Catalysed by glucose-6-phosphate 1-epimerase: BH714_05130; glucose-6-phosphate isomerase: BH714_18965; glucose-6-phosphate isomerase, archaeal: BH714_18105, BH714_18110.
beta-D-Glucose 6-phosphate <=> D-Glucono-1,5-lactone 6-phosphate. beta-D-Glucose 6-phosphate + NADP+ <=> D-Glucono-1,5-lactone 6-phosphate + NADPH + H+ (R02736, EC 1.1.1.363, 1.1.1.49). Catalysed by glucose-6-phosphate 1-dehydrogenase: BH714_09640.
D-Glucono-1,5-lactone 6-phosphate <=> 6-Phospho-D-gluconate. D-Glucono-1,5-lactone 6-phosphate + H2O <=> 6-Phospho-D-gluconate (R02035, EC 3.1.1.31). Catalysed by 6-phosphogluconolactonase: BH714_02695, BH714_16910.
6-Phospho-D-gluconate <=> D-Ribulose 5-phosphate. 6-Phospho-D-gluconate + NADP+ <=> D-Ribulose 5-phosphate + CO2 + NADPH + H+ (R01528, EC 1.1.1.44). Catalysed by 6-phosphogluconate dehydrogenase: BH714_10840.
6-Phospho-D-gluconate <=> D-Ribulose 5-phosphate. 6-Phospho-D-gluconate + NAD+ <=> D-Ribulose 5-phosphate + CO2 + NADH + H+ (R10221, EC 1.1.1.343). Catalysed by 6-phosphogluconate dehydrogenase: BH714_10840.
beta-D-Glucose 6-phosphate <=> D-Glucono-1,5-lactone 6-phosphate. beta-D-Glucose 6-phosphate + NAD+ <=> D-Glucono-1,5-lactone 6-phosphate + NADH + H+ (R10907, EC 1.1.1.363). Catalysed by glucose-6-phosphate 1-dehydrogenase: BH714_09640.
alpha-D-Glucose 6-phosphate <=> beta-D-Fructose 6-phosphate (R02740, EC 5.3.1.9). Catalysed by glucose-6-phosphate isomerase: BH714_18965; glucose-6-phosphate isomerase, archaeal: BH714_18105, BH714_18110.
alpha-D-Glucose 6-phosphate <=> D-Fructose 6-phosphate (R13199, EC 5.3.1.9). Catalysed by glucose-6-phosphate isomerase: BH714_18965; glucose-6-phosphate isomerase, archaeal: BH714_18105, BH714_18110.
D-Glucose 1-phosphate <=> D-Glucose 6-phosphate (R08639, EC 5.4.2.2). Catalysed by phosphoglucomutase: BH714_02385.
D-Glucose 6-phosphate <=> D-Glucose. ATP + D-Glucose <=> ADP + D-Glucose 6-phosphate (R00299, EC 2.7.1.2). Catalysed by glucokinase: BH714_12265.
D-Gluconic acid <=> 6-Phospho-D-gluconate. ATP + D-Gluconic acid <=> ADP + 6-Phospho-D-gluconate (R01737, EC 2.7.1.12). Catalysed by gluconokinase: BH714_13900.
D-Glucose <=> D-Glucono-1,5-lactone. D-Glucose + Ubiquinone <=> D-Glucono-1,5-lactone + Ubiquinol (R06620, EC 1.1.5.2). Catalysed by quinoprotein glucose dehydrogenase: BH714_18550.
D-Glucose 6-phosphate <=> D-Fructose 6-phosphate (R00771, EC 5.3.1.9). Catalysed by glucose-6-phosphate isomerase: BH714_18965; glucose-6-phosphate isomerase, archaeal: BH714_18105, BH714_18110.
1D-myo-Inositol 3-phosphate <=> myo-Inositol. 1D-myo-Inositol 3-phosphate + H2O <=> myo-Inositol + Orthophosphate (R01187, EC 3.1.3.25). Catalysed by myo-inositol-1(or 4)-monophosphatase: BH714_12985.
myo-Inositol <=> 2,4,6/3,5-Pentahydroxycyclohexanone. myo-Inositol + NAD+ <=> 2,4,6/3,5-Pentahydroxycyclohexanone + NADH + H+ (R01183, EC 1.1.1.18). Catalysed by myo-inositol 2-dehydrogenase / D-chiro-inositol 1-dehydrogenase: BH714_12735.
Starch <=> D-Glucose 1-phosphate. Starch + Orthophosphate <=> Amylose + D-Glucose 1-phosphate (R02111, EC 2.4.1.1). Catalysed by glycogen phosphorylase: BH714_13820, BH714_13855; 4-alpha-glucanotransferase: BH714_13815.
Starch <=> Maltose + Dextrin. Starch <=> Dextrin + Maltose (R02112, EC 3.2.1.1). Catalysed by alpha-amylase: BH714_10160, BH714_15975; maltose alpha-D-glucosyltransferase / alpha-amylase: BH714_06900.
Maltodextrin <=> Maltose. Maltodextrin + H2O <=> Maltose (R11262, EC 3.2.1.1). Catalysed by alpha-amylase: BH714_10160, BH714_15975; maltose alpha-D-glucosyltransferase / alpha-amylase: BH714_06900.
alpha,alpha-Trehalose <=> D-Glucose. alpha,alpha-Trehalose + H2O <=> 2 D-Glucose (R00010, EC 3.2.1.28). Catalysed by alpha,alpha-trehalase: BH714_09295, BH714_14325.
L-Homoserine <=> O-Succinyl-L-homoserine. Succinyl-CoA + L-Homoserine <=> CoA + O-Succinyl-L-homoserine (R01777, EC 2.3.1.46). Catalysed by homoserine O-succinyltransferase/O-acetyltransferase: BH714_18910.
O-Succinyl-L-homoserine <=> Succinate + L-Cystathionine. O-Succinyl-L-homoserine + L-Cysteine <=> L-Cystathionine + Succinate (R03260, EC 2.5.1.48). Catalysed by cystathionine gamma-synthase: BH714_14580.
Succinate <=> Fumarate. Succinate + NAD+ <=> Fumarate + NADH + H+ (R00402, EC 1.3.1.6). Catalysed by fumarate reductase (NADH): BH714_10320.
Succinate <=> Succinyl-CoA. ATP + Succinate + CoA <=> ADP + Orthophosphate + Succinyl-CoA (R00405, EC 6.2.1.5). Catalysed by succinyl-CoA synthetase alpha subunit: BH714_02505; succinyl-CoA synthetase beta subunit: BH714_02500.
Succinate <=> Fumarate. Quinone + Succinate <=> Hydroquinone + Fumarate (R02164, EC 1.3.5.1). Catalysed by succinate dehydrogenase flavoprotein subunit: BH714_02480; succinate dehydrogenase iron-sulfur subunit: BH714_02485; succinate dehydrogenase cytochrome b subunit: sdhC (BH714_02470); succinate dehydrogenase membrane anchor subunit: BH714_02475; succinate dehydrogenase iron-sulfur subunit: BH714_16455; succinate dehydrogenase subunit C: BH714_16450; succinate dehydrogenase subunit D: BH714_16445.
L-Threonine <=> Glycine. L-Threonine <=> Glycine + Acetaldehyde (R00751, EC 4.1.2.48). Catalysed by threonine aldolase: BH714_03375.
L-Threonine <=> 2-Oxobutanoate. L-Threonine <=> 2-Oxobutanoate + Ammonia (R00996, EC 4.3.1.19). Catalysed by threonine dehydratase: BH714_20155, BH714_22985.
Fe-coproporphyrin III <=> Coproporphyrin III. Fe-coproporphyrin III + 2 H+ <=> Coproporphyrin III + Fe2+ (R11329, EC 4.99.1.9). Catalysed by protoporphyrin/coproporphyrin ferrochelatase: BH714_01100.
Aminofructose 6-phosphate <=> Iminoerythrose 4-phosphate. Aminofructose 6-phosphate + D-Ribose 5-phosphate <=> Iminoerythrose 4-phosphate + Sedoheptulose 7-phosphate (R06590, EC 2.2.1.1). Catalysed by transketolase: BH714_11900, BH714_11905, BH714_12495, BH714_21165, BH714_22405, BH714_22410.
Cadaverine <=> 5-Aminopentanal. Cadaverine + H2O + Oxygen <=> 5-Aminopentanal + Ammonia + Hydrogen peroxide (R06740, EC 1.4.3.21). Catalysed by primary-amine oxidase: tynA.
AMP <=> ADP. ATP + AMP <=> 2 ADP (R00127, EC 2.7.4.3). Catalysed by adenylate kinase: BH714_01095.
IMP <=> 1-(5'-Phosphoribosyl)-5-formamido-4-imidazolecarboxamide. IMP + H2O <=> 1-(5'-Phosphoribosyl)-5-formamido-4-imidazolecarboxamide (R01127, EC 3.5.4.10). Catalysed by phosphoribosylaminoimidazolecarboxamide formyltransferase / IMP cyclohydrolase: BH714_16320.
IMP <=> Xanthosine 5'-phosphate. IMP + NAD+ + H2O <=> Xanthosine 5'-phosphate + NADH + H+ (R01130, EC 1.1.1.205). Catalysed by IMP dehydrogenase: BH714_12825.
Xanthosine 5'-phosphate <=> Xanthine. Xanthosine 5'-phosphate + Diphosphate <=> Xanthine + 5-Phospho-alpha-D-ribose 1-diphosphate (R02142, EC 2.4.2.22, 2.4.2.8). Catalysed by hypoxanthine phosphoribosyltransferase: BH714_18555; xanthine phosphoribosyltransferase: BH714_00375.
Xanthosine 5'-phosphate <=> Xanthosine. Xanthosine 5'-phosphate + H2O <=> Xanthosine + Orthophosphate (R02719, EC 3.1.3.5). Catalysed by 5'-nucleotidase: BH714_02320; 5'/3'-nucleotidase: BH714_21935; 5'-nucleotidase / UDP-sugar diphosphatase: ushA (BH714_01120).
Xanthosine <=> Xanthine. Xanthosine + Orthophosphate <=> Xanthine + alpha-D-Ribose 1-phosphate (R02297, EC 2.4.2.1). Catalysed by purine-nucleoside phosphorylase: BH714_12365; purine-nucleoside phosphorylase: BH714_17865; purine/pyrimidine-nucleoside phosphorylase: BH714_00615.
L-Asparagine <=> L-Aspartate. ATP + L-Aspartate + Ammonia <=> AMP + Diphosphate + L-Asparagine (R00483, EC 6.3.1.1). Catalysed by aspartate--ammonia ligase: BH714_15050.
L-Asparagine <=> L-Aspartate. L-Asparagine + H2O <=> L-Aspartate + Ammonia (R00485, EC 3.5.1.1). Catalysed by L-asparaginase: BH714_05160; L-asparaginase / beta-aspartyl-peptidase: BH714_03060.
Sulfate <=> Adenylyl sulfate. ATP + Sulfate <=> Diphosphate + Adenylyl sulfate (R00529, EC 2.7.7.4). Catalysed by sulfate adenylyltransferase subunit 1: BH714_21900; sulfate adenylyltransferase subunit 2: BH714_21895.
L-Asparagine <=> L-Aspartate. ATP + L-Aspartate + L-Glutamine + H2O <=> AMP + Diphosphate + L-Asparagine + L-Glutamate (R00578, EC 6.3.5.4). Catalysed by asparagine synthase (glutamine-hydrolysing): asnB (BH714_02315).
N-Acetylornithine <=> L-Ornithine. N-Acetylornithine + H2O <=> Acetate + L-Ornithine (R00669, EC 3.5.1.16). Catalysed by acetylornithine deacetylase: BH714_14540.
Ethanol <=> Acetaldehyde. Ethanol + NADP+ <=> Acetaldehyde + NADPH + H+ (R00746, EC 1.1.1.2). Catalysed by alcohol/geraniol dehydrogenase (NADP+): BH714_19705.
Ethanol <=> Acetaldehyde. Ethanol + NAD+ <=> Acetaldehyde + NADH + H+ (R00754, EC 1.1.1.1). Catalysed by S-(hydroxymethyl)glutathione dehydrogenase / alcohol dehydrogenase: BH714_06850; acetaldehyde dehydrogenase / alcohol dehydrogenase: BH714_08780; alcohol dehydrogenase, propanol-preferring: BH714_07705.
5-Phosphoribosylamine <=> 5-Phospho-alpha-D-ribose 1-diphosphate. 5-Phosphoribosylamine + Diphosphate + L-Glutamate <=> L-Glutamine + 5-Phospho-alpha-D-ribose 1-diphosphate + H2O (R01072, EC 2.4.2.14). Catalysed by amidophosphoribosyltransferase: BH714_11995.
L-Leucine <=> 4-Methyl-2-oxopentanoate. L-Leucine + 2-Oxoglutarate <=> 4-Methyl-2-oxopentanoate + L-Glutamate (R01090, EC 2.6.1.42). Catalysed by branched-chain amino acid aminotransferase: BH714_22975.
alpha-D-Glucose <=> beta-D-Glucose (R01602, EC 5.1.3.3). Catalysed by aldose 1-epimerase: BH714_02640.
beta-D-Glucose <=> beta-D-Glucose 6-phosphate. ATP + beta-D-Glucose <=> ADP + beta-D-Glucose 6-phosphate (R01600, EC 2.7.1.2). Catalysed by glucokinase: BH714_12265.
Apo-[acyl-carrier protein] <=> Acyl-carrier protein. CoA + Apo-[acyl-carrier protein] <=> Adenosine 3',5'-bisphosphate + Acyl-carrier protein (R01625, EC 2.7.8.7). Catalysed by holo-[acyl-carrier protein] synthase: acpS (BH714_13085); enterobactin synthetase component D / holo-[acyl-carrier protein] synthase: BH714_01905.
alpha-D-Glucose <=> alpha-D-Glucose 6-phosphate. ATP + alpha-D-Glucose <=> ADP + alpha-D-Glucose 6-phosphate (R01786, EC 2.7.1.2). Catalysed by glucokinase: BH714_12265.
(S)-3-Hydroxybutanoyl-CoA <=> Acetoacetyl-CoA. (S)-3-Hydroxybutanoyl-CoA + NAD+ <=> Acetoacetyl-CoA + NADH + H+ (R01975, EC 1.1.1.35). Catalysed by 3-hydroxyacyl-CoA dehydrogenase / enoyl-CoA hydratase / 3-hydroxybutyryl-CoA epimerase: BH714_12100; 3-hydroxyacyl-CoA dehydrogenase / enoyl-CoA hydratase / 3-hydroxybutyryl-CoA epimerase / enoyl-CoA isomerase: BH714_23300.
N-Acetylornithine <=> N-Acetyl-L-glutamate 5-semialdehyde. N-Acetylornithine + 2-Oxoglutarate <=> N-Acetyl-L-glutamate 5-semialdehyde + L-Glutamate (R02283, EC 2.6.1.11). Catalysed by acetylornithine/N-succinyldiaminopimelate aminotransferase: BH714_13605.
Prunasin <=> Mandelonitrile. Prunasin + H2O <=> Mandelonitrile + D-Glucose (R02558, EC 3.2.1.21). Catalysed by beta-glucosidase: BH714_11280; beta-glucosidase: BH714_10845.
(R,R)-Butane-2,3-diol <=> (R)-Acetoin. (R,R)-Butane-2,3-diol + NAD+ <=> (R)-Acetoin + NADH + H+ (R02946, EC 1.1.1.4). Catalysed by meso-butanediol dehydrogenase / (S,S)-butanediol dehydrogenase / diacetyl reductase: BH714_01865.
Prunasin <=> Amygdalin. Prunasin + D-Glucose <=> Amygdalin + H2O (R02985, EC 3.2.1.21). Catalysed by beta-glucosidase: BH714_11280; beta-glucosidase: BH714_10845.
(S)-3-Hydroxybutanoyl-CoA <=> Crotonoyl-CoA. (S)-3-Hydroxybutanoyl-CoA <=> Crotonoyl-CoA + H2O (R03026, EC 4.2.1.17). Catalysed by enoyl-CoA hydratase: BH714_06545; 3-hydroxyacyl-CoA dehydrogenase / enoyl-CoA hydratase / 3-hydroxybutyryl-CoA epimerase: BH714_12100; 3-hydroxyacyl-CoA dehydrogenase / enoyl-CoA hydratase / 3-hydroxybutyryl-CoA epimerase / enoyl-CoA isomerase: BH714_23300.
(S,S)-Butane-2,3-diol <=> (S)-Acetoin. (S,S)-Butane-2,3-diol + NAD+ <=> (S)-Acetoin + NADH + H+ (R03707, EC 1.1.1.76). Catalysed by meso-butanediol dehydrogenase / (S,S)-butanediol dehydrogenase / diacetyl reductase: BH714_01865.
5-Phosphoribosylamine <=> 5'-Phosphoribosylglycinamide. ATP + 5-Phosphoribosylamine + Glycine <=> ADP + Orthophosphate + 5'-Phosphoribosylglycinamide (R04144, EC 6.3.4.13). Catalysed by phosphoribosylamine---glycine ligase: BH714_16315.
5'-Phosphoribosylglycinamide <=> 5'-Phosphoribosyl-N-formylglycinamide. 10-Formyltetrahydrofolate + 5'-Phosphoribosylglycinamide <=> Tetrahydrofolate + 5'-Phosphoribosyl-N-formylglycinamide (R04325, EC 2.1.2.2). Catalysed by phosphoribosylglycinamide formyltransferase 1: BH714_12645.
5'-Phosphoribosyl-N-formylglycinamide <=> 2-(Formamido)-N1-(5'-phosphoribosyl)acetamidine. ATP + 5'-Phosphoribosyl-N-formylglycinamide + L-Glutamine + H2O <=> ADP + Orthophosphate + 2-(Formamido)-N1-(5'-phosphoribosyl)acetamidine + L-Glutamate (R04463, EC 6.3.5.3). Catalysed by phosphoribosylformylglycinamidine synthase: BH714_13045.
Aminoimidazole ribotide <=> 5-Carboxyamino-1-(5-phospho-D-ribosyl)imidazole. ATP + Aminoimidazole ribotide + HCO3- <=> ADP + Orthophosphate + 5-Carboxyamino-1-(5-phospho-D-ribosyl)imidazole (R07404, EC 6.3.4.18). Catalysed by 5-(carboxyamino)imidazole ribonucleotide synthase: BH714_01200.
5-Carboxyamino-1-(5-phospho-D-ribosyl)imidazole <=> 1-(5-Phospho-D-ribosyl)-5-amino-4-imidazolecarboxylate (R07405, EC 5.4.99.18). Catalysed by 5-(carboxyamino)imidazole ribonucleotide mutase: BH714_01205.
1-(5-Phospho-D-ribosyl)-5-amino-4-imidazolecarboxylate <=> 1-(5'-Phosphoribosyl)-5-amino-4-(N-succinocarboxamide)-imidazole. ATP + 1-(5-Phospho-D-ribosyl)-5-amino-4-imidazolecarboxylate + L-Aspartate <=> ADP + Orthophosphate + 1-(5'-Phosphoribosyl)-5-amino-4-(N-succinocarboxamide)-imidazole (R04591, EC 6.3.2.6). Catalysed by phosphoribosylaminoimidazole-succinocarboxamide synthase: BH714_12560.
1-(5'-Phosphoribosyl)-5-amino-4-(N-succinocarboxamide)-imidazole <=> 1-(5'-Phosphoribosyl)-5-amino-4-imidazolecarboxamide. 1-(5'-Phosphoribosyl)-5-amino-4-(N-succinocarboxamide)-imidazole <=> Fumarate + 1-(5'-Phosphoribosyl)-5-amino-4-imidazolecarboxamide (R04559, EC 4.3.2.2). Catalysed by adenylosuccinate lyase: BH714_04730.
1-(5'-Phosphoribosyl)-5-amino-4-imidazolecarboxamide <=> 1-(5'-Phosphoribosyl)-5-formamido-4-imidazolecarboxamide. 10-Formyltetrahydrofolate + 1-(5'-Phosphoribosyl)-5-amino-4-imidazolecarboxamide <=> Tetrahydrofolate + 1-(5'-Phosphoribosyl)-5-formamido-4-imidazolecarboxamide (R04560, EC 2.1.2.3). Catalysed by phosphoribosylaminoimidazolecarboxamide formyltransferase / IMP cyclohydrolase: BH714_16320.
5'-Phosphoribosylglycinamide <=> 5'-Phosphoribosyl-N-formylglycinamide. Formate + ATP + 5'-Phosphoribosylglycinamide <=> ADP + Orthophosphate + 5'-Phosphoribosyl-N-formylglycinamide (R06974, EC 6.3.1.21). Catalysed by phosphoribosylglycinamide formyltransferase 2: BH714_09625.
(2S,3S)-3-Hydroxy-2-methylbutanoyl-CoA <=> 2-Methylacetoacetyl-CoA. (2S,3S)-3-Hydroxy-2-methylbutanoyl-CoA + NAD+ <=> 2-Methylacetoacetyl-CoA + NADH + H+ (R04203, EC 1.1.1.35). Catalysed by 3-hydroxyacyl-CoA dehydrogenase / enoyl-CoA hydratase / 3-hydroxybutyryl-CoA epimerase: BH714_12100; 3-hydroxyacyl-CoA dehydrogenase / enoyl-CoA hydratase / 3-hydroxybutyryl-CoA epimerase / enoyl-CoA isomerase: BH714_23300.
(2S,3S)-3-Hydroxy-2-methylbutanoyl-CoA <=> 2-Methylbut-2-enoyl-CoA. (2S,3S)-3-Hydroxy-2-methylbutanoyl-CoA <=> 2-Methylbut-2-enoyl-CoA + H2O (R04204, EC 4.2.1.17). Catalysed by enoyl-CoA hydratase: BH714_06545; 3-hydroxyacyl-CoA dehydrogenase / enoyl-CoA hydratase / 3-hydroxybutyryl-CoA epimerase: BH714_12100; 3-hydroxyacyl-CoA dehydrogenase / enoyl-CoA hydratase / 3-hydroxybutyryl-CoA epimerase / enoyl-CoA isomerase: BH714_23300.
2-Octaprenyl-6-methoxy-1,4-benzoquinone <=> 2-Octaprenyl-3-methyl-6-methoxy-1,4-benzoquinone. 2-Octaprenyl-6-methoxy-1,4-benzoquinone + S-Adenosyl-L-methionine <=> 2-Octaprenyl-3-methyl-6-methoxy-1,4-benzoquinone + S-Adenosyl-L-homocysteine (R04990). Catalysed by demethylmenaquinone methyltransferase / 2-methoxy-6-polyprenyl-1,4-benzoquinol methylase: BH714_23245.
2-Octaprenyl-3-methyl-5-hydroxy-6-methoxy-1,4-benzoquinone <=> Ubiquinone-8. 2-Octaprenyl-3-methyl-5-hydroxy-6-methoxy-1,4-benzoquinone + S-Adenosyl-L-methionine <=> Ubiquinone-8 + S-Adenosyl-L-homocysteine (R05614, EC 2.1.1.64). Catalysed by 2-polyprenyl-6-hydroxyphenyl methylase / 3-demethylubiquinone-9 3-methyltransferase: BH714_11660.
meso-2,3-Butanediol <=> (R)-Acetoin. meso-2,3-Butanediol + NAD+ <=> (R)-Acetoin + NADH + H+ (R10505, EC 1.1.1.-). Catalysed by meso-butanediol dehydrogenase / (S,S)-butanediol dehydrogenase / diacetyl reductase: BH714_01865.
Links Sinigrin and Sinigrin-6-phosphate. Sinigrin + Protein N(pi)-phospho-L-histidine <=> Sinigrin-6-phosphate + Protein histidine (R13791, EC 2.7.1.-). Catalysed by beta-glucoside PTS system EIICBA component: BH714_11325.
UDP-glucose <=> D-Glucose 1-phosphate. UTP + D-Glucose 1-phosphate <=> Diphosphate + UDP-glucose (R00289, EC 2.7.7.9). Catalysed by UTP--glucose-1-phosphate uridylyltransferase: BH714_08795, BH714_10915.
D-Fructose <=> D-Fructose 6-phosphate. ATP + D-Fructose <=> ADP + D-Fructose 6-phosphate (R00760, EC 2.7.1.4). Catalysed by fructokinase: BH714_00625, BH714_07595, BH714_17245, BH714_21375.
Sucrose <=> D-Fructose. Sucrose + H2O <=> D-Fructose + D-Glucose (R00801, EC 3.2.1.20, 3.2.1.26). Catalysed by alpha-glucosidase: BH714_00660, BH714_03010; beta-fructofuranosidase: BH714_07580, BH714_17225, BH714_17235.
UDP-glucose <=> alpha,alpha'-Trehalose 6-phosphate. UDP-glucose + alpha-D-Glucose 6-phosphate <=> UDP + alpha,alpha'-Trehalose 6-phosphate (R02737, EC 2.4.1.15). Catalysed by trehalose 6-phosphate synthase: BH714_09870.
alpha,alpha'-Trehalose 6-phosphate <=> alpha,alpha-Trehalose. alpha,alpha'-Trehalose 6-phosphate + H2O <=> alpha,alpha-Trehalose + Orthophosphate (R02778, EC 3.1.3.12). Catalysed by trehalose 6-phosphate phosphatase: BH714_09875.
Enzyme N6-(dihydrolipoyl)lysine + NAD+ <=> Enzyme N6-(lipoyl)lysine + NADH + H+ (R07618, EC 1.8.1.4). Catalysed by dihydrolipoyl dehydrogenase: BH714_18505.
Sinigrin-6-phosphate + H2O <=> Allyl isothiocyanate + Sulfate + D-Glucose 6-phosphate (R13792, EC 3.2.1.86). Catalysed by 6-phospho-beta-glucosidase: BH714_02985, BH714_11320, BH714_12635, BH714_15415, BH714_21270, BH714_21410, BH714_21570, BH714_22080.

## Other genes on the map
BH714_13840: thiosulfate sulfurtransferase [K02439; EC 2.8.1.1]
BH714_04515: phosphate acyltransferase [K03621; EC 2.3.1.274]
BH714_20005: hypothetical protein [K24843]

The pathway described above: Biosynthesis of secondary metabolites - Enterobacter ludwigii EN-119
KEGG pathway elg01110

## Modules complete in this genome
Valine/isoleucine biosynthesis, pyruvate => valine / 2-oxobutanoate => isoleucine (M00019)
Cysteine biosynthesis, serine => cysteine (M00021)
Shikimate pathway, phosphoenolpyruvate + erythrose-4P => chorismate (M00022)
Tryptophan biosynthesis, chorismate => tryptophan (M00023)
Phenylalanine biosynthesis, chorismate => phenylpyruvate => phenylalanine (M00024)
Riboflavin biosynthesis, plants and bacteria, GTP => riboflavin/FMN/FAD (M00125)
C10-C20 isoprenoid biosynthesis, bacteria (M00364)
Histidine biosynthesis, PRPP => histidine (M00026)
Glyoxylate cycle (M00012)
Menaquinone biosynthesis, chorismate (+ polyprenyl-PP) => menaquinol (M00116)
Ubiquinone biosynthesis, prokaryotes, chorismate (+ polyprenyl-PP) => ubiquinol (M00117)
Pantothenate biosynthesis, valine/L-aspartate => pantothenate (M00119)
Threonine biosynthesis, aspartate => homoserine => threonine (M00018)
Heme biosynthesis, plants and bacteria, glutamate => heme (M00121)
C5 isoprenoid biosynthesis, non-mevalonate pathway (M00096)
Trehalose biosynthesis, D-glucose-1P => trehalose (M00565)
Leucine biosynthesis, 2-oxoisovalerate => 2-oxoisocaproate (M00432)
Siroheme biosynthesis, glutamyl-tRNA => siroheme (M00846)
Aerobactin biosynthesis, lysine => aerobactin (M00918)
Ubiquinone biosynthesis, O2-independent, prokaryotes, chorismate (+ polyprenyl-PP) => ubiquinol (M00989)

## Related pathways
Glycolysis / Gluconeogenesis; Citrate cycle (TCA cycle); Pentose phosphate pathway; Ascorbate and aldarate metabolism; Mycolic acid biosynthesis; Ubiquinone and other terpenoid-quinone biosynthesis; Arginine biosynthesis; Purine metabolism; Alanine, aspartate and glutamate metabolism; Glycine, serine and threonine metabolism; Monobactam biosynthesis; Cysteine and methionine metabolism; Valine, leucine and isoleucine degradation; Valine, leucine and isoleucine biosynthesis; Lysine biosynthesis; Carbapenem biosynthesis; Histidine metabolism; Tryptophan metabolism; Phenylalanine, tyrosine and tryptophan biosynthesis; Novobiocin biosynthesis; Phenazine biosynthesis; Phosphonate and phosphinate metabolism; Cyanoamino acid metabolism; Starch and sucrose metabolism; Streptomycin biosynthesis; Polyketide sugar unit biosynthesis; Glycerophospholipid metabolism; alpha-Linolenic acid metabolism; Glyoxylate and dicarboxylate metabolism; Butanoate metabolism; Riboflavin metabolism; Pantothenate and CoA biosynthesis; Porphyrin metabolism; Terpenoid backbone biosynthesis; Biosynthesis of various other secondary metabolites; Biosynthesis of various plant secondary metabolites; Biosynthesis of siderophore group nonribosomal peptides
